Beta-alanine metabolism in Escherichia coli FDA504
Subsystem of AGORA2 Escherichia coli FDA504, a genome-scale metabolic model of Escherichia coli FDA504, version 2.01. It holds 8 reactions and 18 genes.

1. Aminobutyraldehyde Dehydrogenase (ABUTD), EC 1.2.1.-, 1.2.1.19, 1.2.1.3
   4-Aminobutanal + H2O + NAD+ → 4-Aminobutanoate + 2 H+ + NADH  (cytosol)
   Genes: (WP_000153502.1 or WP_000048659.1 or WP_000115947.1 or WP_001075665.1 or WP_001301920.1) or BC21_RS14530 or (WP_000799956.1 or BC21_RS04365) or BC21_RS14645

2. 4-Aminobutyraldehyde:nad[c]+ oxidoreductase (ABUTR), EC 1.2.1.3
   4-Aminobutanal + H2O + NADP+ ⇌ 4-Aminobutanoate + 2 H+ + NADPH  (cytosol)
   Genes: WP_001301920.1 or WP_001075665.1 or WP_000115947.1 or WP_000048659.1 or WP_000153502.1

3. Aspartate 1-Decarboxylase (ASP1DC), EC 4.1.1.11, 4.1.1.15
   L-aspartate + H+ → beta-alanine + CO2  (cytosol)
   Genes: 1005470.3.342.peg

4. beta-Alanyl-N(pai)-methyl-L-histidine hydrolase (BAMHH)
   Anserine + H2O ⇌ 3-Methylhistidine + beta-alanine  (cytosol)
   Genes: WP_000444585.1

5. N-(D-1-carboxyethyl)-beta-alanine:NAD+ oxidoreductase(beta-alanine-forming) (CEBALAOR)
   beta-Alanopine + H2O + NAD+ ⇌ beta-alanine + H+ + NADH + Pyruvate  (cytosol)
   Genes: BC21_RS23080 or WP_000624372.1

6. N-Acetyl-beta-alanine amidohydrolase (NABALAAH)
   H2O + N-Acetyl-beta-alanine ⇌ Acetate + beta-alanine  (cytosol)
   Genes: WP_000271153.1 or BC21_RS19965 or WP_001301829.1

7. beta-Alanyl-CoA cmmonia-lyase (BACOAAL)
   beta-Alanyl-CoA ⇌ H+ + Ammonium + acryloyl-CoA(4-)  (cytosol)
   Genes: WP_001230096.1 or BC21_RS01505

8. Beta-Aminopropion Aldehyde:NAD+ Oxidoreductase (BAMPPALDOX)
   beta-Aminopropion aldehyde + H2O + NAD+ → beta-alanine + 2 H+ + NADH  (cytosol)
   Genes: (WP_000153502.1 or WP_000048659.1 or WP_000115947.1 or WP_001075665.1 or WP_001301920.1) or BC21_RS14645